Vitamin B2 metabolism in Butyrivibrio crossotus DSM 2876
Subsystem of AGORA 1.03 Butyrivibrio crossotus DSM 2876, a genome-scale metabolic model of Butyrivibrio crossotus DSM 2876. It holds 10 reactions and 8 genes.

reaction | equation | compartment | EC | gene rule | PMID
3,4-Dihydroxy-2-butanone-4-phosphate synthase | D-ribulose 5-phosphate(2-) => 3,4-dihydroxy-2-butanone 4-phosphate + Formate + H+ | cytosol | 4.1.99.12 | 511680.4.peg.1136 | -
riboflavin synthase | 4-(1-D-Ribitylamino)-5-aminouracil + 3,4-dihydroxy-2-butanone 4-phosphate => 6,7-Dimethyl-8-(1-D-ribityl)lumazine + 2 H2O + phosphate | cytosol | 2.5.1.78, 2.5.1.9 | 511680.4.peg.1137 | -
riboflavin synthase | 2 6,7-Dimethyl-8-(1-D-ribityl)lumazine => 4-(1-D-Ribitylamino)-5-aminouracil + Riboflavin | cytosol | 2.5.1.9 | 511680.4.peg.1135 | -
Riboflavin Kinase | ATP + Riboflavin => ADP + FMN + H+ | cytosol | 2.7.1.26 | 511680.4.peg.1470 | -
FMN Adenylyltransferase | ATP + FMN + H+ => FAD + Diphosphate | cytosol | 2.7.7.2 | 511680.4.peg.1470 | -
GTP cyclohydrolase II | GTP + 3 H2O => 2,5-Diamino-6-hydroxy-4-(5-phosphoribosylamino)-pyrimidine + Formate + 2 H+ + Diphosphate | cytosol | - | 511680.4.peg.1136 | -
diaminohydroxyphosphoribosylaminopyrimidine deaminase | 2,5-Diamino-6-hydroxy-4-(5-phosphoribosylamino)-pyrimidine + H2O + H+ => 5-Amino-6-(5-phosphoribosylamino)uracil + Ammonium | cytosol | - | 511680.4.peg.1134 | -
5-amino-6-(5-phosphoribosylamino)uracil reductase | 5-Amino-6-(5-phosphoribosylamino)uracil + H+ + NADPH => 5-Amino-6-(5-phosphoribitylamino)uracil + NADP+ | cytosol | 1.1.1.193 | 511680.4.peg.1134 | -
pyrimidine phosphatase | 5-Amino-6-(5-phosphoribitylamino)uracil + H2O => 4-(1-D-Ribitylamino)-5-aminouracil + phosphate | cytosol | 3.1.3.-, 3.1.3.104 | - | -
GTP diphosphokinase | ATP + GTP => AMP + Guanosine 3-diphosphate 5-triphosphate + H+ | cytosol | 2.7.6.5 | 511680.4.peg.143 or 511680.4.peg.1782 or 511680.4.peg.921 | -